SRR9222496.asm1 (Gibbons-Lab/2021_microbiome_course_data): Selenoamino acid metabolism
Organism: an organism or community that the file does not name
4 reactions and 6 genes.
The model file names no subsystems; reactions are grouped by the subsystem or pathway that their identifiers have in BiGG, VMH, KEGG or MetaCyc, so a group may be only a fragment of its pathway.

- ATP + H+ + Selenate -> Adenylylselenate + Diphosphate in the cytosol. Selenate adenylyltransferase (EC 2.7.7.4), encoded by k141_50_17 or (k141_22_37 and k141_22_38).
- Adenylylselenate + ATP -> 3'-Phosphoadenylylselenate + ADP + H+ in the cytosol. Adenylyl-selenate kinase (EC 2.7.1.25), encoded by k141_50_17 or (k141_22_37 and k141_22_38).
- O-Acetyl-L-serine + Selenide -> Acetate + Selenocysteine in the cytosol. O3-Acetyl-L-serine acetate-lyase (adding hydrogen sulfide), cytosol (EC 2.5.1.47), encoded by k141_86_78.
- NADPH + Selenocysteine -> L-Alanine + NADP+ + Selenide in the cytosol. Selenocysteine lyase (nadph), encoded by k141_86_75 or k141_91_9.